One subsystem of Serinicoccus-marinus (paromita98/RECONSTRUCTION-OF-GENOME-SCALE-METABOLIC-MODEL), a genome-scale metabolic model of Serinicoccus marinus: 4 reactions.

1. 4-Oxalocrotonate carboxy-lyase, EC 4.1.1.77
   H+ + 4-Oxalocrotonate → CO2 + Oxopent-4-enoate  (cytosol)

2. 2-Oxo-5-methyl-cis-muconate carboxy-lyase, EC 4.1.1.77
   H+ + 2-Oxo-5-methyl-cis-muconate → CO2 + 2-Hydroxy-cis-hex-2,4-dienoate  (cytosol)

3. 4-oxalocrotonate tautomerase, EC 5.3.2.6
   2-Hydroxymuconate → (2Z)-5-oxohex-2-enedioate  (cytosol)

4. 4-oxalocrotonate carboxy-lyase, EC 4.1.1.77
   H+ + (2Z)-5-oxohex-2-enedioate → CO2 + 2-keto-4-pentenoate  (cytosol)

Subsystem: orthanilate degradation